Path2Models BMID000000140575: Terpenoid backbone biosynthesis
Organism: Cryptobacterium curtum (strain ATCC 700683 / DSM 15641 / 12-3)
16 reactions and 18 genes.
The model assigns no subsystems; reactions are grouped by the KEGG pathway of their KEGG reaction, so a group may be only a fragment of its pathway. Arrows are two-way because the pipeline did not curate directions.

1. 1-Deoxy-D-xylulose-5-phosphate pyruvate-lyase (carboxylating), EC 2.2.1.7
   H(+) + pyruvate + D-glyceraldehyde 3-phosphate ⇌ CO(2) + 1-deoxy-D-xylulose 5-phosphate(2-)  (intracellular)
   Genes: Ccur_05270 or MetaCyc_GH4Z_529_MONOMER

2. 1-Deoxy-D-xylulose-5-phosphate isomeroreductase, EC 1.1.1.267
   H(+) + NADPH + 1-deoxy-D-xylulose 5-phosphate(2-) ⇌ 2-C-methyl-D-erythritol 4-phosphate(2-) + NADP(+)  (intracellular)
   Genes: Ccur_10890 or MetaCyc_GH4Z_1092_MONOMER

3. CTP: 2-C-Methyl-D-erythritol 4-phosphate cytidylyltransferase, EC 2.7.7.60
   H(+) + diphosphate(3-) + 4-CDP-2-C-methyl-D-erythritol(2-) ⇌ H(+) + 2-C-methyl-D-erythritol 4-phosphate(2-) + CTP(3-)  (intracellular)
   Genes: Ccur_13210 or MetaCyc_GH4Z_1322_MONOMER

4. dimethyallyl diphosphate:NADP+ oxidoreductase, EC 1.17.1.2
   Dimethylallyl diphosphate + H2O + NADP(+) ⇌ H(+) + NADPH + 1-hydroxy-2-methyl-2-(E)-butenyl 4-diphosphate  (intracellular)
   Genes: Ccur_06870 or MetaCyc_GH4Z_689_MONOMER

5. (E)-4-hydroxy-3-methylbut-2-en-1-yl-diphosphate:oxidized ferredoxin oxidoreductase (hydrating), EC 1.17.7.1
   H(+) + 2-C-methyl-D-erythritol 2,4-cyclic diphosphate(2-) + 2 reduced ferredoxin ⇌ 2 oxidized ferredoxin + H2O + 1-hydroxy-2-methyl-2-(E)-butenyl 4-diphosphate  (intracellular)
   Genes: Ccur_10870 or MetaCyc_GH4Z_1090_MONOMER

6. R08210, EC 1.17.1.2
   Dimethylallyl diphosphate + H2O + NAD(+) ⇌ H(+) + NADH(2-) + 1-hydroxy-2-methyl-2-(E)-butenyl 4-diphosphate  (intracellular)
   Genes: Ccur_06870

7. isopentenyl-diphosphate:NAD(P)+ oxidoreductase, EC 1.17.1.2
   H2O + NADP(+) + Isopentenyl diphosphate ⇌ H(+) + NADPH + 1-hydroxy-2-methyl-2-(E)-butenyl 4-diphosphate  (intracellular)
   Genes: Ccur_06870 or MetaCyc_GH4Z_689_MONOMER

8. isopentenyl-diphosphate:NAD+ oxidoreductase, EC 1.17.1.2
   H2O + NAD(+) + Isopentenyl diphosphate ⇌ H(+) + NADH(2-) + 1-hydroxy-2-methyl-2-(E)-butenyl 4-diphosphate  (intracellular)
   Genes: Ccur_06870

9. 2-trans,6-trans-farnesol:NADP+ 1-oxidoreductase, EC 1.1.1.216
   H(+) + (2E,6E)-farnesal + NADPH ⇌ (2E,6E)-farnesol + NADP(+)  (intracellular)

10. ATP:4-(Cytidine 5'-diphospho)-2-C-methyl-D-erythritol 2-phosphotransferase, EC 2.7.1.148
   H(+) + 4-CDP-2-C-methyl-D-erythritol 2-phosphate + ADP ⇌ 4-CDP-2-C-methyl-D-erythritol(2-) + ATP  (intracellular)
   Genes: Ccur_12750 or MetaCyc_GH4Z_1276_MONOMER

11. 2-Phospho-4-(cytidine 5'-diphospho)-2-C-methyl-D-erythritol CMP-lyase (cyclizing), EC 4.6.1.12
   4-CDP-2-C-methyl-D-erythritol 2-phosphate ⇌ 2-C-methyl-D-erythritol 2,4-cyclic diphosphate(2-) + CMP  (intracellular)
   Genes: Ccur_13200 or MetaCyc_GH4Z_1321_MONOMER

12. Isopentenyl-diphosphate delta3-delta2-isomerase, EC 5.3.3.2
   Dimethylallyl diphosphate ⇌ Isopentenyl diphosphate  (intracellular)

13. GPPSYN-RXN, EC 2.5.1.1, 2.5.1.10, 2.5.1.29
   Dimethylallyl diphosphate + Isopentenyl diphosphate ⇌ Geranyl diphosphate + diphosphate(3-)  (intracellular)
   Genes: Ccur_03940

14. Geranyl-diphosphate:isopentenyl-diphosphate geranyltrans-transferase, EC 2.5.1.1, 2.5.1.10, 2.5.1.29
   Geranyl diphosphate + Isopentenyl diphosphate ⇌ diphosphate(3-) + Farnesyl diphosphate  (intracellular)
   Genes: Ccur_03940

15. (2E,6E)-farnesyl-diphosphate:isopentenyl-diphosphate cistransferase (adding 8 isopentenyl units), EC 2.5.1.31
   Farnesyl diphosphate + 8 Isopentenyl diphosphate ⇌ 8 diphosphate(3-) + Undecaprenyl diphosphate  (intracellular)
   Genes: Ccur_10910 or MetaCyc_GH4Z_1094_MONOMER

16. trans,trans-Farnesyl-diphosphate:isopentenyl-diphosphate farnesyltranstransferase, EC 2.5.1.29
   Farnesyl diphosphate + Isopentenyl diphosphate ⇌ diphosphate(3-) + Geranylgeranyl diphosphate  (intracellular)
   Genes: Ccur_03940 or MetaCyc_GH4Z_396_MONOMER

Genes: Ccur_05270, MetaCyc_GH4Z_529_MONOMER, Ccur_10890, MetaCyc_GH4Z_1092_MONOMER, Ccur_13210, MetaCyc_GH4Z_1322_MONOMER, Ccur_12750, MetaCyc_GH4Z_1276_MONOMER, Ccur_13200, MetaCyc_GH4Z_1321_MONOMER, Ccur_10870, MetaCyc_GH4Z_1090_MONOMER, Ccur_06870, MetaCyc_GH4Z_689_MONOMER, Ccur_03940, Ccur_10910, MetaCyc_GH4Z_1094_MONOMER, MetaCyc_GH4Z_396_MONOMER